Amino sugar and nucleotide sugar metabolism in Latilactobacillus sakei
Subsystem of Lactobacillus sakei strain MFPB16A1401 (Tjmoutinho/Lactobacillus), a genome-scale metabolic model of Latilactobacillus sakei. It holds 17 reactions and 17 genes.
The model file names no subsystems; reactions are grouped by the subsystem or pathway that their identifiers have in BiGG, VMH, KEGG or MetaCyc, so a group may be only a fragment of its pathway.

reaction | equation | compartment | EC | gene rule | PMID
ATP:L-arabinose 1-phosphotransferase | ATP + L-Arabinose ⇌ ADP + H+ + beta-L-Arabinose 1-phosphate | cytosol | 2.7.1.46 | 1599__SBML_DOTFSBML_DOT__peg_._110 | -
CDP-3,6-dideoxy-D-glucose 2-epimerase | CDPparatose ⇌ CDPtyvelose | cytosol | 5.1.3.10 | 1599__SBML_DOTFSBML_DOT__peg_._1594 | -
N-Acetyl-D-glucosamine 1-phosphate 1,6-phosphomutase | N-Acetyl-D-glucosamine 6-phosphate ⇌ N-Acetyl-D-glucosamine1-phosphate | cytosol | 5.4.2.3 | 1599__SBML_DOTFSBML_DOT__peg_._874 | -
UTP:N-acetyl-alpha-D-glucosamine-1-phosphate uridylyltransferase | UTP + N-Acetyl-D-glucosamine1-phosphate ⇌ PPi + UDP-N-acetylglucosamine | cytosol | 2.7.7.23 | 1599__SBML_DOTFSBML_DOT__peg_._1730 and 1599__SBML_DOTFSBML_DOT__peg_._1730 | -
UDP-N-acetyl-D-glucosamine 2-epimerase | H2O + UDP-N-acetylglucosamine → UDP + N-Acetyl-D-mannosamine | cytosol | 3.2.1.183, 5.1.3.14 | 1599__SBML_DOTFSBML_DOT__peg_._1594 | -
ATP:N-acyl-D-mannosamine 6-phosphotransferase | ATP + N-Acetyl-D-mannosamine ⇌ ADP + H+ + N-Acetylmannosamine 6-phosphate | cytosol | 2.7.1.60 | 1599__SBML_DOTFSBML_DOT__peg_._116 | -
N-Acetyl-D-glucosamine 6-phosphate 2-epimerase | N-Acetyl-D-glucosamine 6-phosphate ⇌ N-Acetylmannosamine 6-phosphate | cytosol | 5.1.3.9 | 1599__SBML_DOTFSBML_DOT__peg_._1726 | -
UDP-N-acetyl-D-glucosamine 4-epimerase | UDP-N-acetylglucosamine ⇌ UDP-N-acetyl-D-galactosamine | cytosol | 5.1.3.2, 5.1.3.7 | 1599__SBML_DOTFSBML_DOT__peg_._1346 or 1599__SBML_DOTFSBML_DOT__peg_._843 | -
UDP-N-acetyl-D-glucosamine 2-epimerase | UDP-N-acetylglucosamine ⇌ UDP-N-acetyl-D-mannosamine | cytosol | 5.1.3.14 | 1599__SBML_DOTFSBML_DOT__peg_._1594 | -
Phosphoenolpyruvate:UDP-N-acetyl-D-glucosamine 1-carboxyvinyl-transferase | UDP-N-acetylglucosamine + Phosphoenolpyruvate ⇌ Phosphate + UDP-N-acetylglucosamine enolpyruvate | cytosol | 2.5.1.7 | 1599__SBML_DOTFSBML_DOT__peg_._1212 or 1599__SBML_DOTFSBML_DOT__peg_._1713 | -
UDP-N-acetylmuramate:NADP+ oxidoreductase | NADP + UDP-MurNAc ⇌ NADPH + H+ + UDP-N-acetylglucosamine enolpyruvate | cytosol | 1.1.1.158, 1.3.1.98 | 1599__SBML_DOTFSBML_DOT__peg_._1403 | -
N-Acetyl-D-glucosamine-6-phosphate amidohydrolase | H2O + N-Acetyl-D-glucosamine 6-phosphate ⇌ Acetate + D-Glucosamine phosphate | cytosol | 3.5.1.25 | 1599__SBML_DOTFSBML_DOT__peg_._1670 | -
D-glucosamine-6-phosphate aminohydrolase (ketol isomerizing) | H2O + D-Glucosamine phosphate → NH3 + D-fructose-6-phosphate | cytosol | 3.5.99.6 | 1599__SBML_DOTFSBML_DOT__peg_._433 | -
ATP:D-glucosamine 6-phosphotransferase | ATP + GLUM ⇌ ADP + H+ + D-Glucosamine phosphate | cytosol | 2.7.1.1, 2.7.1.8 | 1599__SBML_DOTFSBML_DOT__peg_._277 | -
D-Glucosamine 1-phosphate 1,6-phosphomutase | D-Glucosamine1-phosphate ⇌ D-Glucosamine phosphate | cytosol | 5.4.2.10 | 1599__SBML_DOTFSBML_DOT__peg_._1424 or 1599__SBML_DOTFSBML_DOT__peg_._534 | -
Acetyl-CoA:D-glucosamine-1-phosphate N-acetyltransferase | Acetyl-CoA + D-Glucosamine1-phosphate → CoA + H+ + N-Acetyl-D-glucosamine1-phosphate | cytosol | 2.3.1.157 | 1599__SBML_DOTFSBML_DOT__peg_._1730 and 1599__SBML_DOTFSBML_DOT__peg_._1730 | -
ATP:D-galacturonate 1-phosphotransferase | ATP + D-Galacturonate ⇌ ADP + H+ + D-Galacturonate 1-phosphate | cytosol | 2.7.1.44 | 1599__SBML_DOTFSBML_DOT__peg_._1440 | -

Genes: 1599__SBML_DOTFSBML_DOT__peg_._110, 1599__SBML_DOTFSBML_DOT__peg_._1594, 1599__SBML_DOTFSBML_DOT__peg_._1346, 1599__SBML_DOTFSBML_DOT__peg_._843, 1599__SBML_DOTFSBML_DOT__peg_._874, 1599__SBML_DOTFSBML_DOT__peg_._1670, 1599__SBML_DOTFSBML_DOT__peg_._116, 1599__SBML_DOTFSBML_DOT__peg_._433, 1599__SBML_DOTFSBML_DOT__peg_._277, 1599__SBML_DOTFSBML_DOT__peg_._1726, 1599__SBML_DOTFSBML_DOT__peg_._1403, 1599__SBML_DOTFSBML_DOT__peg_._1212, 1599__SBML_DOTFSBML_DOT__peg_._1713, 1599__SBML_DOTFSBML_DOT__peg_._1730, 1599__SBML_DOTFSBML_DOT__peg_._1440, 1599__SBML_DOTFSBML_DOT__peg_._1424, 1599__SBML_DOTFSBML_DOT__peg_._534